Xylan Metabolism in an organism or community that the file does not name
Subsystem of 1124_or_mb1_mdr_rdr_dp_mb2_lib_bz_fix (JorgeAEP/JorgeEspejel_MasterThesis), a genome-scale metabolic model of an organism or community that the file does not name. It holds 5 reactions and 4 genes.
The model file names no subsystems; reactions are grouped by the subsystem or pathway that their identifiers have in BiGG, VMH, KEGG or MetaCyc, so a group may be only a fragment of its pathway.

- H2O + Xylan (4 backbone units, 1 glcur side chain) <-> D-Glucuronate + Xylotetraose in the cytosol. Alpha-glucuronidase, de-branching xylan, encoded by NDLJNA_03952.
- 3 H2O + Xylotetraose <-> 4 D-Xylose in the cytosol. Exo-xylosidase, encoded by NDLJNA_00255 or NDLJNA_01213.
- 2 H2O + Xylotriose <-> 3 D-Xylose in the cytosol. Exo-xylosidase, encoded by NDLJNA_00255 or NDLJNA_01213.
- H2O + Xylobiose <-> 2 D-Xylose in the cytosol. Exo-xylosidase, encoded by NDLJNA_00255 or NDLJNA_01213.
- H2O + Xylan (8 backbone units, 2 glcur side chain) -> 2 Xylan (4 backbone units, 1 glcur side chain) in the extracellular space. Xylanase (endo-acting) (extracellular), encoded by NDLJNA_03955.